Nicotinate and nicotinamide metabolism in Citrobacter koseri (strain ATCC BAA-895 / CDC 4225-83 / SGSC4696)
Subsystem of Path2Models BMID000000141505, a genome-scale metabolic model of Citrobacter koseri (strain ATCC BAA-895 / CDC 4225-83 / SGSC4696). It holds 29 reactions and 31 genes.
The model assigns no subsystems; reactions are grouped by the KEGG pathway of their KEGG reaction, so a group may be only a fragment of its pathway. Arrows are two-way because the pipeline did not curate directions.

- H(+) + hydrogen peroxide + Iminoaspartate <=> dioxygen + L-aspartate(1-) in the intracellular. L-aspartate:oxygen oxidoreductase (EC 1.4.3.16), encoded by nadB [CKO_00208] or MetaCyc_GJ8L_208_MONOMER.
- H(+) + H(+) + Iminoaspartate + NADPH <=> L-aspartate(1-) + NADP(+) in the intracellular. L-aspartate:NADP+ oxidoreductase (deaminating) (EC 1.4.1.21), encoded by nadB [CKO_00208].
- H(+) + H(+) + NADH(2-) + Iminoaspartate <=> L-aspartate(1-) + NAD(+) in the intracellular. L-aspartate:NAD+ oxidoreductase (deaminating) (EC 1.4.1.21), encoded by nadB [CKO_00208].
- H(+) + diphosphate(3-) + AMP + NAD(+) <=> NH4(+) + ATP + deamido-NAD(2-) in the intracellular. deamido-NAD+:ammonia ligase (AMP-forming) (EC 6.3.1.5, 6.3.5.1), encoded by nadE [CKO_01765] or MetaCyc_GJ8L_1762_MONOMER.
- H2O + deamido-NAD(2-) <=> 2 H(+) + AMP + nicotinate beta-D-ribonucleotide in the intracellular. Deamino-NAD+ nucleotidohydrolase (EC 3.6.1.22, 3.6.1.9), encoded by nudC [CKO_02990].
- 2 H(+) + 5-phosphoribosyl diphosphate + quinolinate(2-) <=> diphosphate(3-) + CO(2) + nicotinate beta-D-ribonucleotide in the intracellular. Nicotinate-nucleotide:pyrophosphate phosphoribosyltransferase (carboxylating) (EC 2.4.2.19), encoded by nadC [CKO_03267] or MetaCyc_GJ8L_3260_MONOMER.
- nicotinate beta-D-ribonucleotide + H2O <=> beta-D-ribosylnicotinate + phosphate in the intracellular. Nicotinate D-ribonucleotide phosphohydrolase (EC 3.1.3.5), encoded by yfbR [CKO_00504] or ushA [CKO_02669] or yjjG [CKO_03418] or surE [CKO_04105].
- H(+) + nicotinate + alpha-D-ribose 1-phosphate(2-) <=> beta-D-ribosylnicotinate + phosphate in the intracellular. Nicotinate D-ribonucleoside:orthophosphate ribosyltransferase (EC 2.4.2.1), encoded by deoD [CKO_03407].
- H(+) + nicotinate beta-D-ribonucleotide + ATP <=> diphosphate(3-) + deamido-NAD(2-) in the intracellular. ATP:nicotinamide-nucleotide adenylyltransferase (EC 2.7.7.1, 2.7.7.18), encoded by nadD [CKO_02517] or MetaCyc_GJ8L_2510_MONOMER.
- H2O + ATP + deamido-NAD(2-) + L-glutamine zwitterion <=> H(+) + diphosphate(3-) + AMP + NAD(+) + L-glutamate in the intracellular. Deamido-NAD+:L-glutamine amido-ligase (AMP-forming) (EC 6.3.1.5, 6.3.5.1), encoded by nadE [CKO_01765] or MetaCyc_GJ8L_1762_MONOMER.
- H2O + NAD(+) <=> 2 H(+) + AMP + beta-nicotinamide D-ribonucleotide in the intracellular. NAD+ phosphohydrolase (EC 3.6.1.22, 3.6.1.9, 6.5.1.2), encoded by nudC [CKO_02990] or MetaCyc_GJ8L_2982_MONOMER.
- H(+) + ATP + beta-nicotinamide D-ribonucleotide <=> diphosphate(3-) + NAD(+) in the intracellular. ATP:nicotinamide-nucleotide adenylyltransferase (EC 2.7.7.1, 2.7.7.18), encoded by nadD [CKO_02517] or MetaCyc_GJ8L_3389_MONOMER.
- H(+) + NADP(+) + ADP <=> ATP + NAD(+) in the intracellular. ATP:NAD+ 2'-phosphotransferase (EC 2.7.1.23), encoded by nadK [CKO_03937] or pntB [CKO_01610] or pntA [CKO_01611] or sthA [CKO_03031].
- NADPH + NAD(+) <=> NADH(2-) + NADP(+) in the intracellular. NADPH:NAD+ oxidoreductase (EC 1.6.1.1, 1.6.1.2), encoded by sthA [CKO_03031] or pntB [CKO_01610] or pntA [CKO_01611] or nadK [CKO_03937] or MetaCyc_GJ8L_1607_MONOMER or MetaCyc_GJ8L_1608_MONOMER or MetaCyc_GJ8L_3024_MONOMER.
- 2 H(+) + 2 NADH(2-) + dioxygen + 4-(6-hydroxypyridin-3-yl)-4-oxobutanoate <=> 4-oxobutanoate + H2O + 2 NAD(+) + pyridine-2,5-diol in the intracellular. 6-hydroxy-3-succinoylpyridine hydrolase (EC 1.14.13.163, 3.7.1.-), no gene assigned.
- H(+) + N-formylmaleamate <=> dioxygen + pyridine-2,5-diol in the intracellular. 2,5-dihydroxypyridine:oxygen 5,6-oxidoreductase (EC 1.13.11.9), no gene assigned.
- H2O + NAD(+) <=> H(+) + nicotinamide + ADP-D-ribose in the intracellular. NAD nucleosidase, mitochondrial (EC 3.2.2.5, 3.2.2.6, 3.5.1.-), no gene assigned.
- H2O + nicotinamide <=> NH4(+) + nicotinate in the intracellular. Nicotinamide amidohydrolase (EC 3.5.1.19), encoded by pncA [CKO_01797] or MetaCyc_GJ8L_1794_MONOMER.
- H(+) + nicotinate + 5-phosphoribosyl diphosphate <=> diphosphate(3-) + nicotinate beta-D-ribonucleotide in the intracellular. Nicotinate D-ribonucleotide:diphosphate phosphoribosyltransferase (EC 2.4.2.11), encoded by pncB [CKO_02134] or MetaCyc_GJ8L_2131_MONOMER.
- H2O + beta-nicotinamide D-ribonucleotide <=> NH4(+) + nicotinate beta-D-ribonucleotide in the intracellular. Nicotinamide-D-ribonucleotide amidohydrolase (EC 3.5.1.42), encoded by MetaCyc_GJ8L_4041_MONOMER.
- H2O + maleamate <=> maleate(2-) + NH4(+) in the intracellular. maleamate amidohydrolase (EC 3.5.1.107), no gene assigned.
- fumarate(2-) <=> maleate(2-) in the intracellular. Maleate cis-trans-isomerase (EC 5.2.1.1), no gene assigned.
- H(+) + nicotinamide + alpha-D-ribose 1-phosphate(2-) <=> beta-nicotinamide D-riboside + phosphate in the intracellular. N-Ribosylnicotinamide:orthophosphate ribosyltransferase (EC 2.4.2.1), encoded by deoD [CKO_03407].
- H2O + beta-nicotinamide D-ribonucleotide <=> beta-nicotinamide D-riboside + phosphate in the intracellular. Nicotinamide ribonucleotide phosphohydrolase (EC 3.1.3.5), encoded by yfbR [CKO_00504] or ushA [CKO_02669] or yjjG [CKO_03418] or surE [CKO_04105] or MetaCyc_GJ8L_2662_MONOMER.
- H(+) + beta-nicotinamide D-ribonucleotide + ADP <=> beta-nicotinamide D-riboside + ATP in the intracellular. ATP:N-ribosylnicotinamide 5'-phosphotransferase (EC 2.7.1.22), encoded by MetaCyc_GJ8L_3389_MONOMER.
- H2O + beta-nicotinamide D-ribonucleotide <=> H(+) + nicotinamide + D-ribose 5-phosphate in the intracellular. Nicotinamide D-ribonucleotide phosphoribohydrolase (EC 3.2.2.14), no gene assigned.
- H2O + NADP(+) <=> NAD(+) + phosphate in the intracellular. NADP+ 2'-phosphohydrolase (EC 3.1.3.-), no gene assigned.
- Iminoaspartate + glycerone phosphate <=> 2 H2O + quinolinate(2-) + phosphate in the intracellular. glycerone phosphate:iminosuccinate alkyltransferase (cyclizing) (EC 2.5.1.72), encoded by nadA [CKO_02390] or MetaCyc_GJ8L_2386_MONOMER.
- H2O + N-formylmaleamate <=> H(+) + formate + maleamate in the intracellular. N-formylmaleamic acid amidohydrolase (EC 3.5.1.106), no gene assigned.

Genes: nudC, nadB, MetaCyc_GJ8L_208_MONOMER, nadA, MetaCyc_GJ8L_2386_MONOMER, nadC, MetaCyc_GJ8L_3260_MONOMER, yfbR, ushA, yjjG, surE, deoD, nadD, MetaCyc_GJ8L_2510_MONOMER, nadE, MetaCyc_GJ8L_1762_MONOMER, pncB, MetaCyc_GJ8L_2131_MONOMER, pncA, MetaCyc_GJ8L_1794_MONOMER, MetaCyc_GJ8L_2982_MONOMER, MetaCyc_GJ8L_3389_MONOMER, MetaCyc_GJ8L_2662_MONOMER, nadK, pntB, pntA, sthA, MetaCyc_GJ8L_1607_MONOMER, MetaCyc_GJ8L_1608_MONOMER, MetaCyc_GJ8L_3024_MONOMER, MetaCyc_GJ8L_4041_MONOMER